One subsystem of TFA model of The Consensus Genome-Scale Metabolic Model of Yeast (SchubertP/DeleteriousGenes), a genome-scale metabolic model of Saccharomyces cerevisiae S288C: 60 reactions and 15 genes.

reaction | equation | compartment | EC | gene rule | PMID
acetyl-CoA carboxylase, reaction | acetyl-CoA + ATP + bicarbonate → ADP + H+ + malonyl-CoA + phosphate + flux forward coupling for R_ACCOAC | cytoplasm | 6.3.4.14 | BPL1 [YDL141W] and ACC1 [YNR016C] | -
fatty-acyl-CoA synthase (n-C16:0CoA) | acetyl-CoA + 21 H+ + 7 malonyl-CoA + 14 NADPH → 7 carbon dioxide + 7 coenzyme A + 7 H2O + 14 NADP(+) + palmitoyl-CoA + flux forward coupling for R_r_2140 | cytoplasm | 2.3.1.86 | FAS1 [YKL182W] and FAS2 [YPL231W] | 22345606
fatty-acyl-CoA synthase (n-C18:0CoA) | acetyl-CoA + 24 H+ + 8 malonyl-CoA + 16 NADPH → 8 carbon dioxide + 8 coenzyme A + 8 H2O + 16 NADP(+) + stearoyl-CoA + flux forward coupling for R_r_2141 | cytoplasm | 2.3.1.86 | FAS1 [YKL182W] and FAS2 [YPL231W] | 22345606
acetyl-Coa carboxylase | acetyl-CoA [mitochondrion] + ATP [mitochondrion] + bicarbonate [mitochondrion] → ADP [mitochondrion] + H+ [mitochondrion] + malonyl-CoA [mitochondrion] + phosphate [mitochondrion] + flux forward coupling for R_ACCOACrm [cytoplasm] | several | 6.3.4.14, 6.4.1.2 | HFA1 [YMR207C] | 14761959
malonyl-CoA-ACP transacylase | H+ + malonyl-CoA + ACP1 ⇌ carboxyacetyl-ACP + coenzyme A | mitochondrion | 2.3.1.39 | ACP1 [YKL192C] and MCT1 [YOR221C] | 15387819
B-ketoacyl-ACP synthase (acetoacetyl-ACP) | acetyl-ACP + carboxyacetyl-ACP → carbon dioxide + ACP1 + acetoacetyl-ACP | mitochondrion | 2.3.1.41 | CEM1 [YER061C] and ACP1 [YKL192C] | 8412701
acetyl-CoA ACP transacylase | acetyl-CoA + ACP1 ⇌ acetyl-ACP + coenzyme A | mitochondrion | 2.3.1.-, 2.3.1.179, 2.3.1.180 | ACP1 [YKL192C] | 15387819
3-oxoacyl-ACP reductase (3-hydroxybutanoyl-ACP) | H+ + NADPH + acetoacetyl-ACP → NADP(+) + 3-hydroxybutanoyl-ACP | mitochondrion | 1.1.1.100 | OAR1 [YKL055C] | 9388293
3-hydroxyacyl-thioester dehydratase (trans-but-2-enoyl-ACP) | 3-hydroxybutanoyl-ACP ⇌ H2O + trans-but-2-enoyl-ACP | mitochondrion | 4.2.1.- | HTD2 [YHR067W] | 15387819
B-ketoacyl-ACP synthase (3-oxo-hexanoyl-ACP) | carboxyacetyl-ACP + butanoyl-ACP → carbon dioxide + ACP1 + 3-oxo-hexanoyl-ACP | mitochondrion | 2.3.1.41 | CEM1 [YER061C] and ACP1 [YKL192C] | 8412701
3-oxoacyl-ACP reductase (3-hydroxyhexanoyl-ACP) | H+ + NADPH + 3-oxo-hexanoyl-ACP → NADP(+) + 3-hydroxyhexanoyl-ACP | mitochondrion | 1.1.1.100 | OAR1 [YKL055C] | 9388293
3-hydroxyacyl-thioester dehydratase (trans-hex-2-enoyl-ACP) | 3-hydroxyhexanoyl-ACP ⇌ H2O + trans-hex-2-enoyl-ACP | mitochondrion | 4.2.1.- | HTD2 [YHR067W] | 15387819
B-ketoacyl-ACP synthase (3-oxo-octanoyl-ACP) | carboxyacetyl-ACP + hexanoyl-ACP → carbon dioxide + ACP1 + 3-oxo-octanoyl-ACP | mitochondrion | 2.3.1.41 | CEM1 [YER061C] and ACP1 [YKL192C] | 8412701
3-oxoacyl-ACP reductase (3-hydroxyoctanoyl-ACP) | H+ + NADPH + 3-oxo-octanoyl-ACP → NADP(+) + 3-hydroxyoctanoyl-ACP | mitochondrion | 1.1.1.100 | OAR1 [YKL055C] | 9388293
3-hydroxyacyl-thioester dehydratase (trans-oct-2-enoyl-ACP) | 3-hydroxyoctanoyl-ACP ⇌ H2O + trans-oct-2-enoyl-ACP | mitochondrion | 4.2.1.- | HTD2 [YHR067W] | 15387819
fatty-acid--CoA ligase (dodecanoate) | ATP + coenzyme A + laurate ⇌ AMP + diphosphate + lauroyl-CoA | peroxisome | 6.2.1.3 | FAA2 [YER015W] | -
fatty-acid--CoA ligase (tetradecanoate) | ATP + coenzyme A + myristate ⇌ AMP + diphosphate + myristoyl-CoA | peroxisome | 6.2.1.3 | FAA2 [YER015W] | -
fatty-acid--CoA ligase (hexadecenoate), peroxisome | ATP + coenzyme A + palmitoleate ⇌ AMP + diphosphate + palmitoleoyl-CoA(4-) | peroxisome | 6.2.1.3 | FAA2 [YER015W] | 22345606
long-chain-fatty-acid---CoA ligase | ATP + coenzyme A + (9Z,12Z)-octadecadienoate → AMP + diphosphate + trans-2,cis-9-octadecadienoyl-CoA | cytoplasm | 6.2.1.3 | FAA2 [YER015W] or FAA3 [YIL009W] or FAA4 [YMR246W] or FAA1 [YOR317W] | -
fatty-acid--CoA ligase (dodecanoate), ER membrane | coenzyme A + ATP + laurate ⇌ lauroyl-CoA + AMP + diphosphate | endoplasmic reticulum membrane | 6.2.1.3 | FAA1 [YOR317W] | 22345606
fatty-acid--CoA ligase (tetradecanoate), ER membrane | coenzyme A + ATP + myristate ⇌ myristoyl-CoA + AMP + diphosphate | endoplasmic reticulum membrane | 6.2.1.3 | FAA4 [YMR246W] or FAA1 [YOR317W] | 22345606
fatty-acid--CoA ligase (hexadecenoate), ER membrane | coenzyme A + ATP + palmitoleate ⇌ palmitoleoyl-CoA(4-) + AMP + diphosphate | endoplasmic reticulum membrane | 6.2.1.3 | FAA4 [YMR246W] or FAA1 [YOR317W] | 22345606
fatty-acid--CoA ligase (dodecanoate), lipid particle | coenzyme A + ATP + laurate ⇌ diphosphate + AMP + lauroyl-CoA | lipid particle | 6.2.1.3 | FAA1 [YOR317W] | 22345606
fatty-acid--CoA ligase (tetradecanoate), lipid particle | coenzyme A + ATP + myristate ⇌ diphosphate + AMP + myristoyl-CoA | lipid particle | 6.2.1.3 | FAA4 [YMR246W] or FAA1 [YOR317W] | 22345606
fatty-acid--CoA ligase (hexadecenoate), lipid particle | coenzyme A + ATP + palmitoleate ⇌ diphosphate + AMP + palmitoleoyl-CoA(4-) | lipid particle | 6.2.1.3 | FAA4 [YMR246W] or FAA1 [YOR317W] | 22345606
fatty-acid--CoA ligase (arachidate), cell envelope | ATP + coenzyme A + arachidate ⇌ AMP + diphosphate + icosanoyl-CoA | cell envelope | 6.2.1.3 | FAA3 [YIL009W] | 22345606
fatty-acid--CoA ligase (behenate), cell envelope | ATP + coenzyme A + behenate ⇌ AMP + diphosphate + docosanoyl-CoA | cell envelope | 6.2.1.3 | FAA3 [YIL009W] | 22345606
fatty-acid--CoA ligase (cerotic acid), cell envelope | ATP + coenzyme A + cerotic acid ⇌ AMP + diphosphate + hexacosanoyl-CoA | cell envelope | 6.2.1.3 | FAA3 [YIL009W] | 22345606
fatty-acid--CoA ligase (behenate), ER membrane | coenzyme A + ATP + behenate ⇌ docosanoyl-CoA + AMP + diphosphate | endoplasmic reticulum membrane | - | FAT1 [YBR041W] | 22345606
fatty-acid--CoA ligase (cerotic acid), ER membrane | coenzyme A + ATP + cerotic acid ⇌ hexacosanoyl-CoA + AMP + diphosphate | endoplasmic reticulum membrane | - | FAT1 [YBR041W] | 22345606
fatty-acid--CoA ligase (behenate), lipid particle | coenzyme A + ATP + behenate ⇌ diphosphate + AMP + docosanoyl-CoA | lipid particle | - | FAT1 [YBR041W] | 22345606
fatty-acid--CoA ligase (cerotic acid), lipid particle | coenzyme A + ATP + cerotic acid ⇌ diphosphate + AMP + hexacosanoyl-CoA | lipid particle | - | FAT1 [YBR041W] | 22345606
fatty-acid--CoA ligase (hexadecanoate) | ATP [peroxisome] + coenzyme A [peroxisome] + palmitate [peroxisome] → AMP [peroxisome] + diphosphate [peroxisome] + palmitoyl-CoA [peroxisome] + flux forward coupling for R_FACOAL160p [cytoplasm] | several | 6.2.1.3 | FAA2 [YER015W] | -
fatty-acid--CoA ligase (hexadecanoate) (rev) | AMP [peroxisome] + diphosphate [peroxisome] + palmitoyl-CoA [peroxisome] → ATP [peroxisome] + coenzyme A [peroxisome] + palmitate [peroxisome] + flux reverse coupling for R_FACOAL160p [cytoplasm] | several | 6.2.1.3 | FAA2 [YER015W] | -
fatty-acid--CoA ligase (octanoate) | ATP [peroxisome] + coenzyme A [peroxisome] + octanoate [peroxisome] → AMP [peroxisome] + diphosphate [peroxisome] + octanoyl-CoA [peroxisome] + flux forward coupling for R_FACOAL80p [cytoplasm] | several | 6.2.1.3 | FAA2 [YER015W] | -
fatty-acid--CoA ligase (octanoate) (rev) | AMP [peroxisome] + diphosphate [peroxisome] + octanoyl-CoA [peroxisome] → ATP [peroxisome] + coenzyme A [peroxisome] + octanoate [peroxisome] + flux reverse coupling for R_FACOAL80p [cytoplasm] | several | 6.2.1.3 | FAA2 [YER015W] | -
fatty-acid--CoA ligase (decanoate) | ATP [peroxisome] + coenzyme A [peroxisome] + decanoate [peroxisome] → AMP [peroxisome] + decanoyl-CoA [peroxisome] + diphosphate [peroxisome] + flux forward coupling for R_r_0399 [cytoplasm] | several | 6.2.1.3 | FAA2 [YER015W] | -
fatty-acid--CoA ligase (decanoate) (rev) | AMP [peroxisome] + decanoyl-CoA [peroxisome] + diphosphate [peroxisome] → ATP [peroxisome] + coenzyme A [peroxisome] + decanoate [peroxisome] + flux reverse coupling for R_r_0399 [cytoplasm] | several | 6.2.1.3 | FAA2 [YER015W] | -
fatty-acid--CoA ligase (hexadecanoate), ER membrane | coenzyme A [endoplasmic reticulum membrane] + ATP [endoplasmic reticulum membrane] + palmitate [endoplasmic reticulum membrane] → palmitoyl-CoA [endoplasmic reticulum membrane] + AMP [endoplasmic reticulum membrane] + diphosphate [endoplasmic reticulum membrane] + flux forward coupling for R_r_2196 [cytoplasm] | several | 6.2.1.3 | FAA4 [YMR246W] or FAA1 [YOR317W] | 22345606
fatty-acid--CoA ligase (hexadecanoate), ER membrane (rev) | palmitoyl-CoA [endoplasmic reticulum membrane] + AMP [endoplasmic reticulum membrane] + diphosphate [endoplasmic reticulum membrane] → coenzyme A [endoplasmic reticulum membrane] + ATP [endoplasmic reticulum membrane] + palmitate [endoplasmic reticulum membrane] + flux reverse coupling for R_r_2196 [cytoplasm] | several | 6.2.1.3 | FAA4 [YMR246W] or FAA1 [YOR317W] | 22345606
fatty-acid--CoA ligase (octadecanoate), ER membrane | coenzyme A [endoplasmic reticulum membrane] + ATP [endoplasmic reticulum membrane] + stearate [endoplasmic reticulum membrane] → stearoyl-CoA [endoplasmic reticulum membrane] + AMP [endoplasmic reticulum membrane] + diphosphate [endoplasmic reticulum membrane] + flux forward coupling for R_r_2198 [cytoplasm] | several | 6.2.1.3 | FAA4 [YMR246W] or FAA1 [YOR317W] | 22345606
fatty-acid--CoA ligase (octadecanoate), ER membrane (rev) | stearoyl-CoA [endoplasmic reticulum membrane] + AMP [endoplasmic reticulum membrane] + diphosphate [endoplasmic reticulum membrane] → coenzyme A [endoplasmic reticulum membrane] + ATP [endoplasmic reticulum membrane] + stearate [endoplasmic reticulum membrane] + flux reverse coupling for R_r_2198 [cytoplasm] | several | 6.2.1.3 | FAA4 [YMR246W] or FAA1 [YOR317W] | 22345606
fatty-acid--CoA ligase (octadecenoate), ER membrane | coenzyme A [endoplasmic reticulum membrane] + ATP [endoplasmic reticulum membrane] + oleate [endoplasmic reticulum membrane] → oleoyl-CoA [endoplasmic reticulum membrane] + AMP [endoplasmic reticulum membrane] + diphosphate [endoplasmic reticulum membrane] + flux forward coupling for R_r_2199 [cytoplasm] | several | 6.2.1.3 | FAA4 [YMR246W] or FAA1 [YOR317W] | 22345606
fatty-acid--CoA ligase (octadecenoate), ER membrane (rev) | oleoyl-CoA [endoplasmic reticulum membrane] + AMP [endoplasmic reticulum membrane] + diphosphate [endoplasmic reticulum membrane] → coenzyme A [endoplasmic reticulum membrane] + ATP [endoplasmic reticulum membrane] + oleate [endoplasmic reticulum membrane] + flux reverse coupling for R_r_2199 [cytoplasm] | several | 6.2.1.3 | FAA4 [YMR246W] or FAA1 [YOR317W] | 22345606
fatty-acid--CoA ligase (hexadecanoate), lipid particle | coenzyme A [lipid particle] + ATP [lipid particle] + palmitate [lipid particle] → diphosphate [lipid particle] + AMP [lipid particle] + palmitoyl-CoA [lipid particle] + flux forward coupling for R_r_2202 [cytoplasm] | several | 6.2.1.3 | FAA4 [YMR246W] or FAA1 [YOR317W] | 22345606
fatty-acid--CoA ligase (hexadecanoate), lipid particle (rev) | diphosphate [lipid particle] + AMP [lipid particle] + palmitoyl-CoA [lipid particle] → coenzyme A [lipid particle] + ATP [lipid particle] + palmitate [lipid particle] + flux reverse coupling for R_r_2202 [cytoplasm] | several | 6.2.1.3 | FAA4 [YMR246W] or FAA1 [YOR317W] | 22345606
fatty-acid--CoA ligase (octadecanoate), lipid particle | coenzyme A [lipid particle] + ATP [lipid particle] + stearate [lipid particle] → diphosphate [lipid particle] + AMP [lipid particle] + stearoyl-CoA [lipid particle] + flux forward coupling for R_r_2204 [cytoplasm] | several | 6.2.1.3 | FAA4 [YMR246W] or FAA1 [YOR317W] | 22345606
fatty-acid--CoA ligase (octadecanoate), lipid particle (rev) | diphosphate [lipid particle] + AMP [lipid particle] + stearoyl-CoA [lipid particle] → coenzyme A [lipid particle] + ATP [lipid particle] + stearate [lipid particle] + flux reverse coupling for R_r_2204 [cytoplasm] | several | 6.2.1.3 | FAA4 [YMR246W] or FAA1 [YOR317W] | 22345606
fatty-acid--CoA ligase (octadecenoate), lipid particle | coenzyme A [lipid particle] + ATP [lipid particle] + oleate [lipid particle] → diphosphate [lipid particle] + AMP [lipid particle] + oleoyl-CoA [lipid particle] + flux forward coupling for R_r_2205 [cytoplasm] | several | 6.2.1.3 | FAA4 [YMR246W] or FAA1 [YOR317W] | 22345606
fatty-acid--CoA ligase (octadecenoate), lipid particle (rev) | diphosphate [lipid particle] + AMP [lipid particle] + oleoyl-CoA [lipid particle] → coenzyme A [lipid particle] + ATP [lipid particle] + oleate [lipid particle] + flux reverse coupling for R_r_2205 [cytoplasm] | several | 6.2.1.3 | FAA4 [YMR246W] or FAA1 [YOR317W] | 22345606
fatty-acid--CoA ligase (octadecanoate), peroxisome | ATP [peroxisome] + coenzyme A [peroxisome] + stearate [peroxisome] → AMP [peroxisome] + diphosphate [peroxisome] + stearoyl-CoA [peroxisome] + flux forward coupling for R_r_2207 [cytoplasm] | several | 6.2.1.3 | FAA2 [YER015W] | 22345606
fatty-acid--CoA ligase (octadecanoate), peroxisome (rev) | AMP [peroxisome] + diphosphate [peroxisome] + stearoyl-CoA [peroxisome] → ATP [peroxisome] + coenzyme A [peroxisome] + stearate [peroxisome] + flux reverse coupling for R_r_2207 [cytoplasm] | several | 6.2.1.3 | FAA2 [YER015W] | 22345606
fatty-acid--CoA ligase (octadecenoate), peroxisome | ATP [peroxisome] + coenzyme A [peroxisome] + oleate [peroxisome] → AMP [peroxisome] + diphosphate [peroxisome] + oleoyl-CoA [peroxisome] + flux forward coupling for R_r_2208 [cytoplasm] | several | 6.2.1.3 | FAA2 [YER015W] | 22345606
fatty-acid--CoA ligase (octadecenoate), peroxisome (rev) | AMP [peroxisome] + diphosphate [peroxisome] + oleoyl-CoA [peroxisome] → ATP [peroxisome] + coenzyme A [peroxisome] + oleate [peroxisome] + flux reverse coupling for R_r_2208 [cytoplasm] | several | 6.2.1.3 | FAA2 [YER015W] | 22345606
fatty-acid--CoA ligase (lignoceric acid), cell envelope | ATP [cell envelope] + coenzyme A [cell envelope] + lignoceric acid [cell envelope] → AMP [cell envelope] + diphosphate [cell envelope] + tetracosanoyl-CoA [cell envelope] + flux forward coupling for R_r_2211 [cytoplasm] | several | 6.2.1.3 | FAA3 [YIL009W] | 22345606
fatty-acid--CoA ligase (lignoceric acid), cell envelope (rev) | AMP [cell envelope] + diphosphate [cell envelope] + tetracosanoyl-CoA [cell envelope] → ATP [cell envelope] + coenzyme A [cell envelope] + lignoceric acid [cell envelope] + flux reverse coupling for R_r_2211 [cytoplasm] | several | 6.2.1.3 | FAA3 [YIL009W] | 22345606
fatty-acid--CoA ligase (lignoceric acid), ER membrane | coenzyme A [endoplasmic reticulum membrane] + ATP [endoplasmic reticulum membrane] + lignoceric acid [endoplasmic reticulum membrane] → tetracosanoyl-CoA [endoplasmic reticulum membrane] + AMP [endoplasmic reticulum membrane] + diphosphate [endoplasmic reticulum membrane] + flux forward coupling for R_r_2214 [cytoplasm] | several | - | FAT1 [YBR041W] | 22345606
fatty-acid--CoA ligase (lignoceric acid), ER membrane (rev) | tetracosanoyl-CoA [endoplasmic reticulum membrane] + AMP [endoplasmic reticulum membrane] + diphosphate [endoplasmic reticulum membrane] → coenzyme A [endoplasmic reticulum membrane] + ATP [endoplasmic reticulum membrane] + lignoceric acid [endoplasmic reticulum membrane] + flux reverse coupling for R_r_2214 [cytoplasm] | several | - | FAT1 [YBR041W] | 22345606
fatty-acid--CoA ligase (lignoceric acid), lipid particle | coenzyme A [lipid particle] + ATP [lipid particle] + lignoceric acid [lipid particle] → diphosphate [lipid particle] + AMP [lipid particle] + tetracosanoyl-CoA [lipid particle] + flux forward coupling for R_r_2217 [cytoplasm] | several | - | FAT1 [YBR041W] | 22345606
fatty-acid--CoA ligase (lignoceric acid), lipid particle (rev) | diphosphate [lipid particle] + AMP [lipid particle] + tetracosanoyl-CoA [lipid particle] → coenzyme A [lipid particle] + ATP [lipid particle] + lignoceric acid [lipid particle] + flux reverse coupling for R_r_2217 [cytoplasm] | several | - | FAT1 [YBR041W] | 22345606

Subsystem: Fatty acid biosynthesis